Tyrosine metabolism in Mycobacterium tuberculosis (strain CCDC5180)
Subsystem of Path2Models BMID000000142136, a genome-scale metabolic model of Mycobacterium tuberculosis (strain CCDC5180). It holds 19 reactions and 10 genes.
The model assigns no subsystems; reactions are grouped by the KEGG pathway of their KEGG reaction, so a group may be only a fragment of its pathway. Arrows are two-way because the pipeline did not curate directions.

reaction | equation | compartment | EC | gene rule | PMID
MNXR4910_i: Succinate-semialdehyde:NADP+ oxidoreductase | 2 H(+) + succinate(2-) + NADPH <-> 4-oxobutanoate + H2O + NADP(+) | intracellular | 1.2.1.16, 1.2.1.79 | CCDC5180_0217 or CCDC5180_1590 | -
MNXR4909_i: Succinate-semialdehyde:NAD+ oxidoreductase | 2 H(+) + NADH(2-) + succinate(2-) <-> 4-oxobutanoate + H2O + NAD(+) | intracellular | 1.2.1.16, 1.2.1.24 | CCDC5180_0217 or CCDC5180_1590 | -
MNXR111_i: 3,4-dihydroxyphenylethyleneglycol:NAD+ oxidoreductase | 3,4-dihydroxyphenylethyleneglycol + NAD(+) <-> H(+) + NADH(2-) + 3,4-dihydroxymandelaldehyde | intracellular | 1.1.1.1 | CCDC5180_0696 or CCDC5180_1697 or CCDC5180_2807 | -
MNXR54918_i: 4-[(1R)-2-Amino-1-hydroxyethyl]-1,2-benzenediol:oxygen oxidoreductase(deaminating)(flavin-containing) | H(+) + H2O + dioxygen + noradrenaline <-> H(+) + NH4(+) + 3,4-dihydroxymandelaldehyde + hydrogen peroxide | intracellular | 1.4.3.4 | CCDC5180_2886 | -
MNXR54917_i: 4-[(1R)-1-Hydroxy-2-(methylamino)ethyl]-1,2-benzenediol:oxygen oxidoreductase(deaminating)(flavin-containing) | H2O + R-adrenaline + dioxygen <-> 3,4-dihydroxymandelaldehyde + hydrogen peroxide + methylammonium | intracellular | 1.4.3.4 | CCDC5180_2886 | -
MNXR56292_i: L-Metanephrine:oxygen oxidoreductase (deaminating) (flavin-containing) | H(+) + H2O + dioxygen + Metanephrine <-> H(+) + 3-methoxy-4-hydroxyphenylglycolaldehyde + hydrogen peroxide + methylammonium | intracellular | 1.4.3.4 | CCDC5180_2886 | -
MNXR55694_i: L-Normetanephrine:oxygen oxidoreductase (deaminating) (copper-containing) | H2O + dioxygen + L-Normetanephrine <-> NH4(+) + 3-methoxy-4-hydroxyphenylglycolaldehyde + hydrogen peroxide | intracellular | 1.4.3.4 | CCDC5180_2886 | -
MNXR222_i: 4-(2-Aminoethyl)-1,2-benzenediol:oxygen oxidoreductase(deaminating)(flavin-containing) | H2O + dopamine + dioxygen <-> 3,4-dihydroxyphenylacetaldehyde + NH4(+) + hydrogen peroxide | intracellular | 1.4.3.21, 1.4.3.4, 1.4.3.6, 1.4.9.2 | CCDC5180_2886 | -
MNXR179_i: 3-Methoxytyramine:oxygen oxidoreductase (deaminating) (copper-containing) | H2O + 3-methoxytyramine + dioxygen <-> NH4(+) + hydrogen peroxide + (4-hydroxy-3-methoxyphenyl)acetaldehyde | intracellular | 1.4.3.4 | CCDC5180_2886 | -
MNXR5174_i: Tyramine:oxygen oxidoreductase(deaminating)(flavin-containing) | H2O + dioxygen + tyramine <-> NH4(+) + hydrogen peroxide + (4-hydroxyphenyl)acetaldehyde | intracellular | 1.4.3.21, 1.4.3.22, 1.4.3.4, 1.4.3.6, 1.4.9.2 | CCDC5180_2886 | -
MNXR14134_i: L-Tyrosine:oxygen oxidoreductase (deaminating) | H(+) + H2O + dioxygen + L-tyrosine zwitterion <-> H(+) + NH4(+) + 3-(4-hydroxyphenyl)pyruvate + hydrogen peroxide | intracellular | 1.4.3.2 | CCDC5180_1465 or CCDC5180_2041 or CCDC5180_3450 | -
MNXR32524_i: L-tyrosine:2-oxoglutarate aminotransferase | 2-oxoglutarate + L-tyrosine zwitterion <-> 3-(4-hydroxyphenyl)pyruvate + L-glutamate | intracellular | 2.6.1.1, 2.6.1.5, 2.6.1.57, 2.6.1.9 | CCDC5180_1465 or CCDC5180_2041 or CCDC5180_3450 | -
MNXR18726_i: L-tyrosine:pyruvate aminotransferase | pyruvate + L-tyrosine zwitterion <-> 3-(4-hydroxyphenyl)pyruvate + L-alanine zwitterion | intracellular | 2.6.1.58 | CCDC5180_1465 or CCDC5180_2041 or CCDC5180_3450 | -
MNXR55899_i: S-Adenosyl-L-methionine:catechol O-methyltransferase | 2 H(+) + S-adenosyl-L-homocysteine + L-Normetanephrine <-> H(+) + S-adenosyl-L-methionine + noradrenaline | intracellular | 2.1.1.6 | CCDC5180_1563 | -
MNXR55900_i: S-Adenosyl-L-methionine:catechol O-methyltransferase | 2 H(+) + S-adenosyl-L-homocysteine + Metanephrine <-> H(+) + S-adenosyl-L-methionine + R-adrenaline | intracellular | 2.1.1.6 | CCDC5180_1563 | -
MNXR15821_i: S-Adenosyl-L-methionine:catechol O-methyltransferase | 2 H(+) + S-adenosyl-L-homocysteine + vanillylmandelate <-> H(+) + S-adenosyl-L-methionine + 3,4-dihydroxymandelate | intracellular | 2.1.1.6 | CCDC5180_1563 | -
MNXR15817_i: S-Adenosyl-L-methionine:catechol O-methyltransferase | H(+) + S-adenosyl-L-homocysteine + 3-methoxy-4-hydroxyphenylglycol <-> S-adenosyl-L-methionine + 3,4-dihydroxyphenylethyleneglycol | intracellular | 2.1.1.6 | CCDC5180_1563 | -
MNXR54909_i: S-Adenosyl-L-methionine:catechol O-methyltransferase | H(+) + S-adenosyl-L-homocysteine + homovanillate <-> S-adenosyl-L-methionine + (3,4-dihydroxyphenyl)acetate | intracellular | 2.1.1.6 | CCDC5180_1563 | -
MNXR1764_i: S-Adenosyl-L-methionine:catechol O-methyltransferase | H(+) + S-adenosyl-L-homocysteine + 3-methoxytyramine <-> S-adenosyl-L-methionine + dopamine | intracellular | 2.1.1.6 | CCDC5180_1563 | -